Terpenoid backbone biosynthesis in Lactiplantibacillus plantarum
Subsystem of Lactobacillus plantarum strain FlyG8.1.1 (Tjmoutinho/Lactobacillus), a genome-scale metabolic model of Lactiplantibacillus plantarum. It holds 9 reactions and 14 genes.
The model file names no subsystems; reactions are grouped by the subsystem or pathway that their identifiers have in BiGG, VMH, KEGG or MetaCyc, so a group may be only a fragment of its pathway.

- ATP + Mevalonic acid ⇌ ADP + H+ + 5-phosphomevalonate in the cytosol. ATP:(R)-mevalonate 5-phosphotransferase (EC 2.7.1.36), encoded by 1590_._604_._peg_._147 or (1590_._604_._peg_._1485 or 1590_._604_._peg_._2939 or 1590_._604_._peg_._745).
- ATP + H+ + 5-phosphomevalonate ⇌ ADP + 5-diphosphomevalonate in the cytosol. ATP:(R)-5-phosphomevalonate phosphotransferase (EC 2.7.4.2), encoded by 1590_._604_._peg_._149 or 1590_._604_._peg_._150.
- ATP + 5-diphosphomevalonate → ADP + Phosphate + CO2 + Isopentenyldiphosphate in the cytosol. ATP:(R)-5-diphosphomevalonate carboxy-lyase (adding ATP; isopentenyl-diphosphate-forming) (EC 4.1.1.33), encoded by 1590_._604_._peg_._148.
- Isopentenyldiphosphate + Farnesyldiphosphate → PPi + H+ + Geranylgeranyl diphosphate in the cytosol. trans,trans-Farnesyl-diphosphate:isopentenyl-diphosphate farnesyltranstransferase (EC 2.5.1.29), encoded by 1590_._604_._peg_._1352 or 1590_._604_._peg_._1353.
- Isopentenyldiphosphate ⇌ DMAPP in the cytosol. Isopentenyl-diphosphate delta3-delta2-isomerase (EC 5.3.3.2), encoded by 1590_._604_._peg_._151.
- Isopentenyldiphosphate + DMAPP → PPi + H+ + Geranyldiphosphate in the cytosol. Dimethylallyl-diphosphate:isopentenyl-diphosphate (EC 2.5.1.1), encoded by 1590_._604_._peg_._276.
- Isopentenyldiphosphate + Geranyldiphosphate → PPi + H+ + Farnesyldiphosphate in the cytosol. Geranyl-diphosphate:isopentenyl-diphosphate geranyltrans-transferase (EC 2.5.1.10), encoded by 1590_._604_._peg_._276 or 1590_._604_._peg_._276.
- 8 Isopentenyldiphosphate + Farnesyldiphosphate ⇌ 8 PPi + 8 H+ + Bactoprenyl diphosphate in the cytosol. Undecaprenyl diphosphate synthase (EC 2.5.1.31), encoded by 1590_._604_._peg_._2549.
- 2 NAD + CoA + Mevalonic acid ⇌ 2 NADH + 2 H+ + HMG-CoA in the cytosol. (R)-Mevalonate:NAD+ oxidoreductase (CoA-acetylating) (EC 1.1.1.88), encoded by 1590_._604_._peg_._1681 or 1590_._604_._peg_._1682.

Genes: 1590_._604_._peg_._1352, 1590_._604_._peg_._1353, 1590_._604_._peg_._151, 1590_._604_._peg_._148, 1590_._604_._peg_._147, 1590_._604_._peg_._1485, 1590_._604_._peg_._2939, 1590_._604_._peg_._745, 1590_._604_._peg_._1681, 1590_._604_._peg_._1682, 1590_._604_._peg_._276, 1590_._604_._peg_._149, 1590_._604_._peg_._150, 1590_._604_._peg_._2549